# De Novo Triacylglycerol Biosynthesis TG(i-20:0/a-17:0/12:0) (SMP0040273, PW041177)

Organism: Homo sapiens
Category: Metabolic

## Reactions
1. NADH + Dihydroxyacetone phosphate + Hydrogen Ion => NAD + Glycerol 3-phosphate; enzyme: Glycerol-3-phosphate dehydrogenase [NAD(+)], cytoplasmic (GPD1)
2. Isoeicosanoyl-CoA + Glycerol 3-phosphate => Coenzyme A + LPA(i-20:0/0:0); enzyme: Glycerol-3-phosphate acyltransferase 1, mitochondrial (GPAM)
3. Anteisoheptadecanoyl-CoA + LPA(i-20:0/0:0) => Coenzyme A + PA(i-20:0/a-17:0); enzyme: 1-acyl-sn-glycerol-3-phosphate acyltransferase alpha (AGPAT1)
4. Water + PA(i-20:0/a-17:0) => DG(i-20:0/a-17:0/0:0) + Phosphate; enzyme: Phosphatidate phosphatase LPIN1 (LPIN1)
5. DG(i-20:0/a-17:0/0:0) + Lauroyl-CoA => Coenzyme A + TG(i-20:0/a-17:0/12:0); enzyme: Diacylglycerol O-acyltransferase 1 (DGAT1)

## Linked pathways
Glycolysis via Dihydroxyacetone phosphate

## Proteins
Glycerol-3-phosphate acyltransferase 1, mitochondrial (GPAM, Q9HCL2); Glycerol-3-phosphate dehydrogenase [NAD(+)], cytoplasmic (GPD1, P21695); 1-acyl-sn-glycerol-3-phosphate acyltransferase alpha (AGPAT1, Q99943); Diacylglycerol O-acyltransferase 1 (DGAT1, O75907); Phosphatidate phosphatase LPIN1 (LPIN1, Q14693)

## Metabolites
Anteisoheptadecanoyl-CoA; Coenzyme A; DG(i-20:0/a-17:0/0:0); Dihydroxyacetone phosphate; Glycerol 3-phosphate; Hydrogen Ion; Isoeicosanoyl-CoA; LPA(i-20:0/0:0); Lauroyl-CoA; NAD; NADH; PA(i-20:0/a-17:0); Phosphate; TG(i-20:0/a-17:0/12:0); Water

## Summary
A triglyceride (TG, triacylglycerol, TAG, or triacylglyceride) is an ester derived from glycerol and three fatty acids. Triglycerides are the main constituents of body fat in humans and other animals, as well as vegetable fat. They are also present in the blood to enable the bidirectional transference of adipose fat and blood glucose from the liver, and are a major component of human skin oils. (Wikipedia) De novo biosynthesis of triglycerides is also known as the phosphatidic acid pathway, and it is mainly associated with the liver and adipose tissue. All membrane-localized enzymes are coloured dark green in the image. First, dihydroxyacetone phosphate (or glycerone phosphate) from glycolysis is used by the cytosolic enzyme glycerol-3-phosphate dehydrogenase [NAD(+)] to synthesize sn-glycerol 3-phosphate. Second, the mitochondrial outer membrane enzyme glycerol-3-phosphate acyltransferase esterifies an acyl-group to the sn-1 position of sn-glycerol 3-phosphate to form 1-acyl-sn-glycerol 3-phosphate (lysophosphatidic acid or LPA). The next three steps are localized to the endoplasmic reticulum membrane. The enzyme 1-acyl-sn-glycerol-3-phosphate acyltransferase converts LPA into phosphatidic acid (1,2-diacyl-sn-glycerol 3-phosphate) by esterifying an acyl-group to the sn-2 position of the glycerol backbone. Next, magnesium-dependent phosphatidate phosphatase catalyzes the conversion of phosphatidic acid into diacylglycerol. Last, the enzyme diacylglycerol O-acyltransferase synthesizes triacylglycerol from diacylglycerol and a fatty acyl-CoA.

## References
PMID 18238778, PMID 21873652, PMID 16214399, PMID 8944226, PMID 24549054, PMID 7772607, PMID 14702039, PMID 17974005